Cardiolipin Biosynthesis CL(20:3(11Z,14Z,17Z)/20:5(5Z,8Z,11Z,14Z,17Z)/22:5(4Z,7Z,10Z,13Z,16Z)/20:3(11Z,14Z,17Z)) (SMP0337753)

Organism: Mus musculus
Category: Metabolite Pathway / Metabolic

Description:
Cardiolipin (CL) is an important component of the inner mitochondrial membrane where it constitutes about 20% of the total lipid composition. It is essential for the optimal function of numerous enzymes that are involved in mitochondrial energy metabolism (Wikipedia). Cardiolipin biosynthesis occurs mainly in the mitochondria, but there also exists an alternative synthesis route for CDP-diacylglycerol that takes place in the endoplasmic reticulum. This second route may supplement this pathway. All membrane-localized enzymes are coloured dark green in the image. First, dihydroxyacetone phosphate (or glycerone phosphate) from glycolysis is used by the cytosolic enzyme glycerol-3-phosphate dehydrogenase [NAD(+)] to synthesize sn-glycerol 3-phosphate. Second, the mitochondrial outer membrane enzyme glycerol-3-phosphate acyltransferase esterifies an acyl-group to the sn-1 position of sn-glycerol 3-phosphate to form 1-acyl-sn-glycerol 3-phosphate (lysophosphatidic acid or LPA). Third, the enzyme 1-acyl-sn-glycerol-3-phosphate acyltransferase converts LPA into phosphatidic acid (PA or 1,2-diacyl-sn-glycerol 3-phosphate) by esterifying an acyl-group to the sn-2 position of the glycerol backbone. PA is then transferred to the inner mitochondrial membrane to continue cardiolipin synthesis. Fourth, magnesium-dependent phosphatidate cytidylyltransferase catalyzes the conversion of PA into CDP-diacylglycerol. Fifth, CDP-diacylglycerol--glycerol-3-phosphate 3-phosphatidyltransferase synthesizes phosphatidylglycerophosphate (PGP). Sixth, phosphatidylglycerophosphatase and protein-tyrosine phosphatase dephosphorylates PGP to form phosphatidylglycerol (PG). Last, cardiolipin synthase catalyzes the synthesis of cardiolipin by transferring a phosphatidyl group from a second CDP-diacylglycerol to PG. It requires a divalent metal cation cofactor.

Proteins:
Glycerol-3-phosphate dehydrogenase [NAD(+)], cytoplasmic (Gpd1, P13707); Glycerol-3-phosphate dehydrogenase [NAD(+)], cytoplasmic (Gpd1, Q5DTS5); 1-Acyl-sn-glycerol-3-phosphate acyltransferase epsilon (Agpat5, Q9D1E8); 1-acyl-sn-glycerol-3-phosphate acyltransferase epsilon (Agpat5, Q8CGN6); Phosphatidate cytidylyltransferase 2 (Cds2, Q99L43); Phosphatidate cytidylyltransferase 2 (Cds2, Q6NSU1); CDP-diacylglycerol--glycerol-3-phosphate 3-phosphatidyltransferase, mitochondrial (Pgs1, Q8BHF7); CDP-diacylglycerol--glycerol-3-phosphate 3-phosphatidyltransferase, mitochondrial (Pgs1, Q8R4R7); Phosphatidylglycerophosphatase and protein-tyrosine phosphatase 1 (Ptpmt1, Q66GT5); Phosphatidylglycerophosphatase and protein-tyrosine phosphatase 1 (Ptpmt1, Q9D622); Glycerol-3-phosphate acyltransferase; Cardiolipin synthase

Genes in the diagram:
Gpam, Crls1

Metabolites:
Coenzyme A; Cytidine monophosphate; Cytidine triphosphate; Dihydroxyacetone phosphate; Eicosapentaenoyl-CoA; Eicosatrienoyl-CoA; Glycerol 3-phosphate; Hydrogen Ion; NAD; NADH; PG(16:0/16:0); Phosphate; Pyrophosphate; Water

Reactions among these elements:
1. Dihydroxyacetone phosphate + NADH => Glycerol 3-phosphate + NAD; catalysed by Glycerol-3-phosphate dehydrogenase [NAD(+)], cytoplasmic (Gpd1)

References:
PMID 3027100, PMID 3755721, PMID 3015943, PMID 1721057, PMID 16682971, PMID 16141072